testNP (npalominos/unidad-de-investigacion-1): Nucleotide Salvage Pathway
Organism: Pseudomonas syringae
60 reactions and 6 genes.
The model file names no subsystems; reactions are grouped by the subsystem or pathway that their identifiers have in BiGG, VMH, KEGG or MetaCyc, so a group may be only a fragment of its pathway.

1. adenylate kinase (ADK1), EC 2.7.4.3
   ADP ⇌ AMP + ATP  (cytosol)

2. adenylate cyclase (ADNCYC), EC 4.6.1.1
   cAMP + Diphosphate → ATP  (cytosol)
   Genes: PSPTO_0322

3. adenine phosphoribosyltransferase (ADPT), EC 2.4.2.7, 2.4.2.8
   AMP + Diphosphate → Adenine + 5 Phospho alpha D ribose 1 diphosphate  (cytosol)
   Genes: PSPTO_1990

4. AMP nucleosidase (AMPN), EC 3.2.2.4
   Adenine + alpha D Ribose 5 phosphate → AMP + H2O  (cytosol)

5. Ap4A hydrolase (AP4AH), EC 3.6.1.41
   ADP + H → P1 P4 Bis 5 adenosyl tetraphosphate + H2O  (cytosol)

6. Cytosine deaminase (CSND), EC 3.5.4.1
   Ammonium + Uracil → Cytosine + H + H2O  (cytosol)

7. Deoxyadenosine deaminase (DADA), EC 3.5.4.4
   Deoxyinosine + Ammonium → Deoxyadenosine + H + H2O  (cytosol)

8. 5 nucleotidase dAMP (NTD6), EC 3.1.3.5, 3.1.3.89
   Deoxyadenosine + Phosphate → dAMP + H2O  (cytosol)

9. deoxyadenylate kinase (DADK), EC 2.7.4.11, 2.7.4.13, 2.7.4.3
   ADP + dADP ⇌ ATP + dAMP  (cytosol)

10. 5 nucleotidase dAMP (NTD6pp), EC 3.1.3.5, 3.1.3.89
   Deoxyadenosine + Phosphate → dAMP + H2O  (cytosol)

11. guanylate kinase GMPATP (GK1), EC 2.7.4.8
   ADP + GDP ⇌ ATP + GMP  (cytosol)

12. guanine phosphoribosyltransferase (GUAPRT), EC 2.4.2.22, 2.4.2.7, 2.4.2.8
   GMP + Diphosphate → Guanine + 5 Phospho alpha D ribose 1 diphosphate  (cytosol)
   Genes: PSPTO_0112 or PSPTO_1131

13. nucleoside diphosphate kinase ATPGDP (NDPK1), EC 2.7.4.6
   ADP + GTP ⇌ ATP + GDP  (cytosol)

14. nucleoside diphosphate kinase ATPUDP (NDPK2), EC 2.7.4.6
   ADP + UTP ⇌ ATP + UDP  (cytosol)

15. nucleoside diphosphate kinase ATPCDP (NDPK3), EC 2.7.4.6
   ADP + CTP ⇌ ATP + CDP  (cytosol)

16. cytidylate kinase CMP (CYTK1), EC 2.7.4.14, 2.7.4.25
   ADP + CDP ⇌ ATP + CMP  (cytosol)

17. nucleoside diphosphate kinase ATPdTDP (NDPK4), EC 2.7.4.6
   ADP + dTTP ⇌ ATP + dTDP  (cytosol)

18. dTMP kinase (DTMPK), EC 2.7.4.12, 2.7.4.13, 2.7.4.9
   ADP + dTDP ⇌ ATP + dTMP  (cytosol)

19. thymidylate synthase (TMDS), EC 2.1.1.45
   7 8 Dihydrofolate + dTMP → dUMP + 5 10 Methylenetetrahydrofolate  (cytosol)
   Genes: PSPTO_5282

20. dUTP diphosphatase (DUTPDP), EC 3.6.1.-, 3.6.1.23, 3.6.1.9
   dUMP + H + Diphosphate → dUTP + H2O  (cytosol)

21. dCTP deaminase (DCTPD), EC 3.5.4.13
   dUTP + Ammonium → dCTP + H + H2O  (cytosol)

22. nucleoside diphosphate kinase ATPdCDP (NDPK7), EC 2.7.4.6
   ADP + dCTP ⇌ ATP + dCDP  (cytosol)

23. cytidylate kinase dCMP (CYTK2), EC 2.7.4.13, 2.7.4.14, 2.7.4.25
   ADP + dCDP ⇌ ATP + dCMP  (cytosol)

24. ribonucleoside diphosphate reductase CDP (RNDR3), EC 1.17.4.1
   dCDP + H2O + Oxidized_thioredoxin → CDP + Reduced_thioredoxin  (cytosol)

25. nucleoside diphosphate kinase ATPdUDP (NDPK6), EC 2.7.4.6
   ADP + dUTP ⇌ ATP + dUDP  (cytosol)

26. ribonucleoside diphosphate reductase UDP (RNDR4), EC 1.17.4.1
   dUDP + H2O + Oxidized_thioredoxin → Reduced_thioredoxin + UDP  (cytosol)

27. nucleoside diphosphate kinase ATPdGDP (NDPK5), EC 2.7.4.6
   ADP + dGTP ⇌ ATP + dGDP  (cytosol)

28. deoxyguanylate kinase dGMPATP (DGK1), EC 2.7.4.12, 2.7.4.13, 2.7.4.8
   ADP + dGDP ⇌ ATP + dGMP  (cytosol)

29. ribonucleoside diphosphate reductase GDP (RNDR2), EC 1.17.4.1
   dGDP + H2O + Oxidized_thioredoxin → GDP + Reduced_thioredoxin  (cytosol)

30. nucleoside diphosphate kinase ATPdADP (NDPK8), EC 2.7.4.6
   ADP + dATP ⇌ ATP + dADP  (cytosol)

31. ribonucleoside diphosphate reductase ADP (RNDR1), EC 1.17.4.1
   dADP + H2O + Oxidized_thioredoxin → ADP + Reduced_thioredoxin  (cytosol)

32. nicotinate nucleotide adenylyltransferase (NNATr), EC 2.7.7.1, 2.7.7.18
   Deamino_NAD + Diphosphate ⇌ ATP + H + Nicotinate D ribonucleotide  (cytosol)

33. 5 nucleotidase dCMP (NTD3), EC 3.1.3.5, 3.1.3.89
   Deoxycytidine + Phosphate → dCMP + H2O  (cytosol)

34. 5 nucleotidase dCMP (NTD3pp), EC 3.1.3.5, 3.1.3.89
   Deoxycytidine + Phosphate → dCMP + H2O  (cytosol)

35. 5 nucleotidase CMP (NTD4), EC 3.1.3.5, 3.1.3.91
   Cytidine + Phosphate → CMP + H2O  (cytosol)

36. 5 nucleotidase CMP (NTD4pp), EC 3.1.3.5, 3.1.3.91
   Cytidine + Phosphate → CMP + H2O  (cytosol)

37. 5 nucleotidase dTMP (NTD5), EC 3.1.3.35, 3.1.3.5, 3.1.3.89
   Phosphate + Thymidine → dTMP + H2O  (cytosol)

38. 5 nucleotidase dTMP (NTD5pp), EC 3.1.3.35, 3.1.3.5, 3.1.3.89
   Phosphate + Thymidine → dTMP + H2O  (cytosol)

39. 5 nucleotidase dGMP (NTD8), EC 3.1.3.5, 3.1.3.89
   Deoxyguanosine + Phosphate → dGMP + H2O  (cytosol)

40. 5 nucleotidase dGMP (NTD8pp), EC 3.1.3.5, 3.1.3.89
   Deoxyguanosine + Phosphate → dGMP + H2O  (cytosol)

41. 5 nucleotidase GMP (NTD9), EC 3.1.3.5
   Guanosine + Phosphate → GMP + H2O  (cytosol)

42. 5 nucleotidase GMP (NTD9pp), EC 3.1.3.5
   Guanosine + Phosphate → GMP + H2O  (cytosol)

43. UMP kinase (UMPK), EC 2.7.4.14, 2.7.4.22, 2.7.4.4
   ADP + UDP ⇌ ATP + UMP  (cytosol)

44. uracil phosphoribosyltransferase (UPPRT), EC 2.4.2.9
   Diphosphate + UMP → 5 Phospho alpha D ribose 1 diphosphate  (cytosol)
   Genes: PSPTO_1130

45. xanthine dehydrogenase (XAND), EC 1.17.1.4
   H + Nicotinamide adenine dinucleotide reduced + Urate → H2O + NAD+ + Xanthine  (cytosol)

46. guanine deaminase (GUAD), EC 3.5.4.3
   Ammonium + Xanthine → Guanine + H + H2O  (cytosol)

47. hypoxanthine dehydrogenase (HXAND), EC 1.17.1.4
   H + Nicotinamide adenine dinucleotide reduced + Xanthine → H2O + Hypoxanthine + NAD+  (cytosol)

48. Inosine hydrolase (INSH), EC 3.2.2.1, 3.2.2.2, 3.2.2.8
   Hypoxanthine + D_Ribose → H2O + Inosine  (cytosol)

49. Adenosine deaminase (ADA), EC 3.5.4.4
   Inosine + Ammonium → Adenosine + H + H2O  (cytosol)

50. 5 nucleotidase AMP (NTD7), EC 3.1.3.5
   Adenosine + Phosphate → AMP + H2O  (cytosol)

51. 5 nucleotidase AMP (NTD7pp), EC 3.1.3.5
   Adenosine + Phosphate → AMP + H2O  (cytosol)

52. 5 nucleotidase IMP (NTD11), EC 3.1.3.5, 3.1.3.99
   Inosine + Phosphate → H2O + IMP  (cytosol)

53. hypoxanthine phosphoribosyltransferase Hypoxanthine (HXPRT), EC 2.4.2.8
   IMP + Diphosphate → Hypoxanthine + 5 Phospho alpha D ribose 1 diphosphate  (cytosol)
   Genes: PSPTO_0112 or PSPTO_1131

54. 5 nucleotidase IMP (NTD11pp), EC 3.1.3.5, 3.1.3.99
   Inosine + Phosphate → H2O + IMP  (cytosol)

55. Xanthosine hydrolase (XTSNH), EC 3.2.2.1
   D_Ribose + Xanthine → H2O + Xanthosine  (cytosol)

56. 5 nucleotidase XMP (NTD10), EC 3.1.3.5
   Phosphate + Xanthosine → H2O + Xanthosine 5 phosphate  (cytosol)

57. 5 nucleotidase XMP (NTD10pp), EC 3.1.3.5
   Phosphate + Xanthosine → H2O + Xanthosine 5 phosphate  (cytosol)

58. pyrimidine nucleoside phosphorylase uracil (PYNP2r), EC 2.4.2.2, 2.4.2.3
   alpha-D-Ribose 1-phosphate + Uracil ⇌ Phosphate + Uridine  (cytosol)

59. 5 nucleotidase UMP (NTD2), EC 3.1.3.5
   Phosphate + Uridine → H2O + UMP  (cytosol)

60. 5 nucleotidase UMP (NTD2pp), EC 3.1.3.5
   Phosphate + Uridine → H2O + UMP  (cytosol)